KBase model GCF_001700965.1: Reactions with no subsystem (part 2 of 2)
Organism: Stenotrophomonas nitritireducens
211 reactions and 191 genes.

- 4-methyl-3-hydroxy-hexanoyl-ACP → H2O + 4-methyl-trans-hex-2-enoyl-ACP in the cytosol. 4-methyl-3-hydroxy-hexanoyl-ACP hydro-lyase (EC 4.2.1.0), no gene assigned.
- NADPH + H+ + 4-methyl-trans-hex-2-enoyl-ACP → NADP + 4-methyl-hexanoyl-ACP in the cytosol. 4-methyl-trans-hex-2-enoyl-ACP:NADP+ oxidoreductase (A-specific) (EC 1.3.1.0), no gene assigned.
- Malonyl-acyl-carrierprotein- + 4-methyl-hexanoyl-ACP → CO2 + ACP + 6-methyl-3-oxo-octanoyl-ACP in the cytosol. 4-methyl-hexanoyl-ACP:malonyl-[acyl-carrier-protein] C-acyltransferase (decarboxylating) (EC 2.3.1.0), encoded by BCV67_RS14980 and BCV67_RS15000.
- NADPH + H+ + 6-methyl-3-oxo-octanoyl-ACP ⇌ NADP + 6-methyl-3-hydroxy-octanoyl-ACP in the cytosol. 6-methyl-3-oxo-octanoyl-ACP:NADP+ oxidoreductase (EC 1.1.1.0), encoded by BCV67_RS08730 and BCV67_RS00390 and BCV67_RS14990 and BCV67_RS08775 and BCV67_RS13335.
- 6-methyl-3-hydroxy-octanoyl-ACP → H2O + 6-methyl-trans-oct-2-enoyl-ACP in the cytosol. 6-methyl-3-hydroxy-octanoyl-ACP hydro-lyase (EC 4.2.1.0), no gene assigned.
- NADH + H+ + 6-methyl-trans-oct-2-enoyl-ACP → NAD + 6-methyl-octanoyl-ACP in the cytosol. 6-methyl-trans-oct-2-enoyl-ACP:NAD+ oxidoreductase (A-specific) (EC 1.3.1.0), no gene assigned.
- Malonyl-acyl-carrierprotein- + 6-methyl-octanoyl-ACP → CO2 + ACP + 8-methyl-3-oxo-decanoyl-ACP in the cytosol. 6-methyl-octanoyl-ACP:malonyl-[acyl-carrier-protein] C-acyltransferase (decarboxylating) (EC 2.3.1.0), encoded by BCV67_RS14980 and BCV67_RS15000.
- NADPH + H+ + 8-methyl-3-oxo-decanoyl-ACP ⇌ NADP + 8-methyl-3-hydroxy-decanoyl-ACP in the cytosol. 8-methyl-3-oxo-decanoyl-ACP:NADP+ oxidoreductase (EC 1.1.1.0), encoded by BCV67_RS08730 and BCV67_RS00390 and BCV67_RS14990 and BCV67_RS08775 and BCV67_RS13335.
- 8-methyl-3-hydroxy-decanoyl-ACP → H2O + 8-methyl-trans-dec-2-enoyl-ACP in the cytosol. 8-methyl-3-hydroxy-decanoyl-ACP hydro-lyase (EC 4.2.1.0), no gene assigned.
- NADH + H+ + 8-methyl-trans-dec-2-enoyl-ACP → NAD + 8-methyl-decanoyl-ACP in the cytosol. 8-methyl-trans-dec-2-enoyl-ACP:NAD+ oxidoreductase (A-specific) (EC 1.3.1.0), no gene assigned.
- Malonyl-acyl-carrierprotein- + 8-methyl-decanoyl-ACP → CO2 + ACP + 10-methyl-3-oxo-dodecanoyl-ACP in the cytosol. 8-methyl-decanoyl-ACP:malonyl-[acyl-carrier-protein] C-acyltransferase (decarboxylating) (EC 2.3.1.0), encoded by BCV67_RS14980 and BCV67_RS15000.
- NADPH + H+ + 10-methyl-3-oxo-dodecanoyl-ACP ⇌ NADP + 10-methyl-3-hydroxy-dodecanoyl-ACP in the cytosol. 10-methyl-3-oxo-dodecanoyl-ACP:NADP+ oxidoreductase (EC 1.1.1.0), encoded by BCV67_RS08730 and BCV67_RS00390 and BCV67_RS14990 and BCV67_RS08775 and BCV67_RS13335.
- 10-methyl-3-hydroxy-dodecanoyl-ACP → H2O + 10-methyl-trans-dodec-2-enoyl-ACP in the cytosol. 10-methyl-3-hydroxy-dodecanoyl-ACP hydro-lyase (EC 4.2.1.0), no gene assigned.
- NADPH + H+ + 10-methyl-trans-dodec-2-enoyl-ACP → NADP + 10-methyl-dodecanoyl-ACP in the cytosol. 10-methyl-trans-dodec-2-enoyl-ACP:NADP+ oxidoreductase (A-specific) (EC 1.3.1.0), no gene assigned.
- Malonyl-acyl-carrierprotein- + 10-methyl-dodecanoyl-ACP → CO2 + ACP + 12-methyl-3-oxo-tetra-decanoyl-ACP in the cytosol. 10-methyl-dodecanoyl-ACP:malonyl-[acyl-carrier-protein] C-acyltransferase (decarboxylating) (EC 2.3.1.0), encoded by BCV67_RS14980 and BCV67_RS15000.
- NADPH + H+ + 12-methyl-3-oxo-tetra-decanoyl-ACP ⇌ NADP + 12-methyl-3-hydroxy-tetra-decanoyl-ACP in the cytosol. 12-methyl-3-oxo-tetra-decanoyl-ACP:NADP+ oxidoreductase (EC 1.1.1.0), encoded by BCV67_RS08730 and BCV67_RS00390 and BCV67_RS14990 and BCV67_RS08775 and BCV67_RS13335.
- 12-methyl-3-hydroxy-tetra-decanoyl-ACP → H2O + 12-methyl-trans-tetra-dec-2-enoyl-ACP in the cytosol. 12-methyl-3-hydroxy-tetra-decanoyl-ACP hydro-lyase (EC 4.2.1.0), no gene assigned.
- NADH + H+ + 12-methyl-trans-tetra-dec-2-enoyl-ACP → NAD + 12-methyl-tetra-decanoyl-ACP in the cytosol. 12-methyl-trans-tetra-dec-2-enoyl-ACP:NAD+ oxidoreductase (A-specific) (EC 1.3.1.0), no gene assigned.
- Malonyl-acyl-carrierprotein- + 12-methyl-tetra-decanoyl-ACP → CO2 + ACP + 14-methyl-3-oxo-hexa-decanoyl-ACP in the cytosol. 12-methyl-tetra-decanoyl-ACP:malonyl-[acyl-carrier-protein] C-acyltransferase (decarboxylating) (EC 2.3.1.0), encoded by BCV67_RS14980 and BCV67_RS15000.
- NADPH + H+ + 14-methyl-3-oxo-hexa-decanoyl-ACP ⇌ NADP + 14-methyl-3-hydroxy-hexa-decanoyl-ACP in the cytosol. 14-methyl-3-oxo-hexa-decanoyl-ACP:NADP+ oxidoreductase (EC 1.1.1.0), encoded by BCV67_RS08730 and BCV67_RS00390 and BCV67_RS14990 and BCV67_RS08775 and BCV67_RS13335.
- 14-methyl-3-hydroxy-hexa-decanoyl-ACP → H2O + 14-methyl-trans-hexa-dec-2-enoyl-ACP in the cytosol. 14-methyl-3-hydroxy-hexa-decanoyl-ACP hydro-lyase (EC 4.2.1.0), no gene assigned.
- NADPH + H+ + 14-methyl-trans-hexa-dec-2-enoyl-ACP → NADP + 14-methyl-hexa-decanoyl-ACP in the cytosol. 14-methyl-trans-hexa-dec-2-enoyl-ACP:NADP+ oxidoreductase (A-specific) (EC 1.3.1.0), no gene assigned.
- 24 CDPglycerol + Diglucosyl-1,2 diisohexadecanoylglycerol ⇌ 24 CMP + 24 H+ + Isohexadecanoyllipoteichoic acid (n=24), linked, unsubstituted in the cytosol. isohexadecanoyl-lipoteichoic acid synthesis (n=24), linked, unsubstituted (EC 2.7.8.12), encoded by BCV67_RS18905 and BCV67_RS18885.
- Citrate ⇌ Isocitrate in the cytosol. citrate hydroxymutase (EC 4.2.1.3), encoded by BCV67_RS18105 and BCV67_RS18090.
- → DNA replication in the cytosol. DNA replication, encoded by BCV67_RS01220 and BCV67_RS17170 and BCV67_RS03395 and BCV67_RS01255 and BCV67_RS01245 and BCV67_RS09675 and BCV67_RS14920 and BCV67_RS02070 and BCV67_RS15015 and BCV67_RS07535 and BCV67_RS02075 and BCV67_RS11225 and BCV67_RS07590 and BCV67_RS03180 and BCV67_RS09665 and BCV67_RS17800 and BCV67_RS16485 and BCV67_RS15590 and BCV67_RS10490 and BCV67_RS09660.
- Isopentenyldiphosphate + all-trans-Heptaprenyl diphosphate → PPi + H+ + Farnesylfarnesylgeraniol in the cytosol. rxn12008 (EC 2.5.1.-), encoded by BCV67_RS15545.
- H2O + gly-asp-L ⇌ Glycine + L-Aspartate in the cytosol. aminopeptidase (EC 3.4.13.18), encoded by (BCV67_RS15795 and BCV67_RS03260) or BCV67_RS12815 or BCV67_RS02880 or BCV67_RS13930 or BCV67_RS11355 or BCV67_RS13930.
- H2O + Gly-Phe ⇌ Glycine + L-Phenylalanine in the cytosol. Gly-Phe aminopeptidase (EC 3.4.11.2), encoded by (BCV67_RS15795 and BCV67_RS03260) or BCV67_RS12815 or BCV67_RS02880 or BCV67_RS13930 or BCV67_RS11355 or BCV67_RS13930.
- H2O + L-alanylglycine ⇌ Glycine + L-Alanine in the cytosol. aminopeptidase (EC 3.4.13.18), encoded by (BCV67_RS15795 and BCV67_RS03260) or BCV67_RS12815 or BCV67_RS02880 or BCV67_RS13930 or BCV67_RS11355 or BCV67_RS13930.
- H2O + Gly-Tyr ⇌ Glycine + L-Tyrosine in the cytosol. Gly-Try aminopeptidase (EC 3.4.11.2), encoded by (BCV67_RS15795 and BCV67_RS03260) or BCV67_RS12815 or BCV67_RS02880 or BCV67_RS13930 or BCV67_RS11355 or BCV67_RS13930.
- H2O + Gly-Gln ⇌ Glycine + L-Glutamine in the cytosol. aminopeptidase (EC 3.4.13.18), encoded by (BCV67_RS15795 and BCV67_RS03260) or BCV67_RS12815 or BCV67_RS02880 or BCV67_RS13930 or BCV67_RS11355 or BCV67_RS13930.
- H2O + Gly-Cys ⇌ Glycine + L-Cysteine in the cytosol. Gly-Cys aminopeptidase (EC 3.4.11.2), encoded by (BCV67_RS15795 and BCV67_RS03260) or BCV67_RS12815 or BCV67_RS02880 or BCV67_RS13930 or BCV67_RS11355 or BCV67_RS13930.
- H2O + gly-glu-L ⇌ L-Glutamate + Glycine in the cytosol. methionyl aminopeptidase, encoded by (BCV67_RS15795 and BCV67_RS03260) or BCV67_RS12815 or BCV67_RS02880 or BCV67_RS13930 or BCV67_RS11355 or BCV67_RS13930.
- ATP + L-Glutamate + 10-Formyltetrahydrofolate → ADP + Phosphate + H+ + 10-Formyl-THF-L-glutamate in the cytosol. 10-Formyltetrahydrofolate:L-glutamate ligase (ADP-forming) (EC 6.3.2.12, 6.3.2.17), encoded by BCV67_RS14335.
- H2O + ala-L-glu-L ⇌ L-Glutamate + L-Alanine in the cytosol. methionyl aminopeptidase, encoded by (BCV67_RS15795 and BCV67_RS03260) or BCV67_RS12815 or BCV67_RS02880 or BCV67_RS13930 or BCV67_RS11355 or BCV67_RS13930.
- 2-Oxoglutarate + 4-Hydroxy-L-glutamate ⇌ L-Glutamate + 4-Hydroxy-2-oxoglutarate in the cytosol. 4-Hydroxy-L-glutamate:2-oxoglutarate aminotransferase (EC 2.6.1.23), encoded by BCV67_RS08020.
- L-Glutamate + H+ + L-3-Cyanoalanine → H2O + CO2 + gamma-Glutamyl-3-aminopropiononitrile in the cytosol. gamma-glutamyltranspeptidase family protein (EC 2.3.2.2), encoded by BCV67_RS01900 and BCV67_RS05560.
- H2O + ala-L-Thr-L ⇌ L-Alanine + L-Threonine in the cytosol. methionyl aminopeptidase, encoded by (BCV67_RS15795 and BCV67_RS03260) or BCV67_RS12815 or BCV67_RS02880 or BCV67_RS13930 or BCV67_RS11355 or BCV67_RS13930.
- H2O + Ala-Gln ⇌ L-Alanine + L-Glutamine in the cytosol. aminopeptidase (EC 3.4.13.18), encoded by (BCV67_RS15795 and BCV67_RS03260) or BCV67_RS12815 or BCV67_RS02880 or BCV67_RS13930 or BCV67_RS11355 or BCV67_RS13930.
- H2O + ala-L-asp-L ⇌ L-Alanine + L-Aspartate in the cytosol. aminopeptidase (EC 3.4.13.18), encoded by (BCV67_RS15795 and BCV67_RS03260) or BCV67_RS12815 or BCV67_RS02880 or BCV67_RS13930 or BCV67_RS11355 or BCV67_RS13930.
- H2O + Ala-His ⇌ L-Alanine + L-Histidine in the cytosol. aminopeptidase (EC 3.4.13.18), encoded by (BCV67_RS15795 and BCV67_RS03260) or BCV67_RS12815 or BCV67_RS02880 or BCV67_RS13930 or BCV67_RS11355 or BCV67_RS13930.
- H2O + H+ + met-L-ala-L ⇌ L-Alanine + L-Methionine in the cytosol. methionyl aminopeptidase, encoded by (BCV67_RS15795 and BCV67_RS03260) or BCV67_RS12815 or BCV67_RS02880 or BCV67_RS13930 or BCV67_RS11355 or BCV67_RS13930.
- H2O + Gly-Met ⇌ Glycine + L-Methionine in the cytosol. aminopeptidase (EC 3.4.13.18), encoded by (BCV67_RS15795 and BCV67_RS03260) or BCV67_RS12815 or BCV67_RS02880 or BCV67_RS13930 or BCV67_RS11355 or BCV67_RS13930.
- H2O + Gly-Leu ⇌ Glycine + L-Leucine in the cytosol. Gly-Leu aminopeptidase (EC 3.4.11.2), encoded by (BCV67_RS15795 and BCV67_RS03260) or BCV67_RS12815 or BCV67_RS02880 or BCV67_RS13930 or BCV67_RS11355 or BCV67_RS13930.
- H2O + gly-asn-L ⇌ Glycine + L-Asparagine in the cytosol. methionyl aminopeptidase, encoded by (BCV67_RS15795 and BCV67_RS03260) or BCV67_RS12815 or BCV67_RS02880 or BCV67_RS13930 or BCV67_RS11355 or BCV67_RS13930.
- O2 + L-Phenylalanine + Tetrahydrobiopterin → L-Tyrosine + 4a-Hydroxytetrahydrobiopterin in the cytosol. L-phenylalanine,tetrahydrobiopterin:oxygen oxidoreductase(4-hydroxylating) (EC 1.14.16.1), encoded by BCV67_RS09980.
- 4a-Hydroxytetrahydrobiopterin ⇌ H2O + Dihydrobiopterin in the cytosol. 4a-hydroxytetrahydrobiopterin hydro-lyase (EC 4.2.1.96), encoded by BCV67_RS17460.
- S-Adenosyl-L-methionine + Tetrahydropteroyltri-L-glutamate → S-Adenosyl-homocysteine + H+ + 5-Methyltetrahydropteroyltri-L-glutamate in the cytosol. Methyltransferase (EC 2.1.1.-), encoded by BCV67_RS10965.
- Malonyl-acyl-carrierprotein- + 4-methyl-pentanoyl-ACP → CO2 + ACP + 6-methyl-3-oxo-heptanoyl-ACP in the cytosol. 4-methyl-pentanoyl-ACP:malonyl-[acyl-carrier-protein] C-acyltransferase (decarboxylating) (EC 2.3.1.0), encoded by BCV67_RS14980 and BCV67_RS15000.
- NADPH + H+ + 6-methyl-3-oxo-heptanoyl-ACP ⇌ NADP + 6-methyl-3-hydroxy-heptanoyl-ACP in the cytosol. 6-methyl-3-oxo-heptanoyl-ACP:NADP+ oxidoreductase (EC 1.1.1.0), encoded by BCV67_RS08730 and BCV67_RS00390 and BCV67_RS14990 and BCV67_RS08775 and BCV67_RS13335.
- NAD + TTP ⇌ NADP + H+ + dTDP in the cytosol. NAD kinase (dTTP) (EC 2.7.1.23), encoded by BCV67_RS01360.
- H2O + gly-pro-L → Glycine + L-Proline in the cytosol. methionyl aminopeptidase, encoded by (BCV67_RS15795 and BCV67_RS03260) or BCV67_RS12815 or BCV67_RS02880 or BCV67_RS13930 or BCV67_RS11355 or BCV67_RS13930.
- O2 + 2 2-Methylbutyryl-CoA → 2 H2O + 2 Tiglyl-CoA in the cytosol. (S)-2-methylbutanoyl-CoA:oxygen 2,3-oxidoreductase (EC 1.3.99.2), encoded by BCV67_RS04375 and BCV67_RS07395 and BCV67_RS01385 and BCV67_RS16460.
- ATP + CoA + fa4 → PPi + AMP + fa4coa in the cytosol. FACOAL150(anteiso) (EC 6.2.1.3), encoded by BCV67_RS18080 and BCV67_RS01215.
- Malonyl-acyl-carrierprotein- + 6-methyl-heptanoyl-ACP → CO2 + ACP + 8-methyl-3-oxo-nonanoyl-ACP in the cytosol. 6-methyl-heptanoyl-ACP:malonyl-[acyl-carrier-protein] C-acyltransferase (decarboxylating) (EC 2.3.1.0), encoded by BCV67_RS14980 and BCV67_RS15000.
- NADPH + H+ + 8-methyl-3-oxo-nonanoyl-ACP ⇌ NADP + 8-methyl-3-hydroxy-nonanoyl-ACP in the cytosol. 8-methyl-3-oxo-nonanoyl-ACP:NADP+ oxidoreductase (EC 1.1.1.0), encoded by BCV67_RS08730 and BCV67_RS00390 and BCV67_RS14990 and BCV67_RS08775 and BCV67_RS13335.
- ATP + H2CO3 + AIR → ADP + Phosphate + H+ + 5'-Phosphoribosyl-4-carboxy-5-aminoimidazole in the cytosol. NCAIR synthetase and NCAIR mutase, encoded by BCV67_RS02785 and BCV67_RS02790.
- H2O + AIR ⇌ 0.5 O2 + Phosphate + H+ + Glycolaldehyde + Toxopyrimidine in the cytosol. 4-amino-5-hydroxymethyl-2-methylpyrimidine synthetase, encoded by BCV67_RS05550.
- 24 CDPglycerol + Diglucosyl-1,2 diisoheptadecanoylglycerol ⇌ 24 CMP + 24 H+ + Isoheptadecanoyllipoteichoic acid (n=24), linked, unsubstituted in the cytosol. isoheptadecanoyl-lipoteichoic acid synthesis (n=24), linked, unsubstituted (EC 2.7.8.12), encoded by BCV67_RS18905 and BCV67_RS18885.
- Acetyl-CoA + Carboxybiotin-carboxyl-carrier protein → Malonyl-CoA + Holo-[carboxylase] in the cytosol. Acetyl-CoA:carbon-dioxide ligase (ADP-forming) (EC 6.4.1.2), encoded by BCV67_RS16845 and BCV67_RS03400.
- 24 CDPglycerol + Diglucosyl-1,2 distearoylglycerol ⇌ 24 CMP + 24 H+ + Stearoyllipoteichoic acid (n=24), linked, unsubstituted in the cytosol. stearoyl-lipoteichoic acid synthesis (n=24), linked, unsubstituted (EC 2.7.8.12), encoded by BCV67_RS18905 and BCV67_RS18885.
- H+ + dATP + GMP ⇌ GDP + dADP in the cytosol. guanylate kinase (GMP:dATP), encoded by BCV67_RS05310.
- → RNA transcription in the cytosol. RNA transcription, encoded by BCV67_RS13990 and BCV67_RS14145 and BCV67_RS16955 and BCV67_RS15995 and BCV67_RS05975 and BCV67_RS13995 and BCV67_RS15815 and BCV67_RS07440.
- O2 + 4 H+ + 4 Cytochrome c2+ ⇌ 2 H2O + 4 Cytochrome c3+ in the cytosol. Ferrocytochrome-c:oxygen oxidoreductase (EC 1.7.2.1, 1.9.3.1), encoded by BCV67_RS11170 or BCV67_RS11175 or BCV67_RS11185.
- H2O + NAD + Aminoacetaldehyde → NADH + Glycine + 2 H+ in the cytosol. aldehyde dehydrogenase (aminoacetaldehyde, NAD), encoded by BCV67_RS09800 and BCV67_RS08815 and BCV67_RS02950 and BCV67_RS10280.
- H2O + Ala-Leu → L-Alanine + L-Leucine in the cytosol. aminopeptidase (EC 3.4.13.18), encoded by (BCV67_RS15795 and BCV67_RS03260) or BCV67_RS12815 or BCV67_RS02880 or BCV67_RS13930 or BCV67_RS11355 or BCV67_RS13930.
- 24 CDPglycerol + Diglucosyl-1,2 diisotetradecanoylglycerol ⇌ 24 CMP + 24 H+ + Isotetradecanoyllipoteichoic acid (n=24), linked, unsubstituted in the cytosol. isotetradecanoyl-lipoteichoic acid synthesis (n=24), linked, unsubstituted (EC 2.7.8.12), encoded by BCV67_RS18905 and BCV67_RS18885.
- ATP + CoA + fa12 → PPi + AMP + fa12coa in the cytosol. FACOAL170(anteiso) (EC 6.2.1.3), encoded by BCV67_RS18080 and BCV67_RS01215.
- O2 + 2-Octaprenyl-6-methoxyphenol → H2O + 2-Octaprenyl-6-methoxy-1,4-benzoquinone in the cytosol. 2-octaprenyl-6-methoxyphenol hydroxylase, encoded by BCV67_RS13575.
- → Protein biosynthesis in the cytosol. Protein biosynthesis, encoded by BCV67_RS02675 and BCV67_RS01260 and BCV67_RS07950 and BCV67_RS03815 and BCV67_RS18025 and BCV67_RS14080 and BCV67_RS02665 and BCV67_RS14140 and BCV67_RS14045 and BCV67_RS04720 and BCV67_RS14000 and BCV67_RS11860 and BCV67_RS01285 and BCV67_RS09655 and BCV67_RS14060 and BCV67_RS14005 and BCV67_RS11855 and BCV67_RS10475 and BCV67_RS15805 and BCV67_RS14095 and BCV67_RS15820 and BCV67_RS11240 and BCV67_RS14110 and BCV67_RS13975 and BCV67_RS14040 and BCV67_RS11090 and BCV67_RS02660 and BCV67_RS14975 and BCV67_RS01265 and BCV67_RS07500 and BCV67_RS10480 and BCV67_RS03790 and BCV67_RS16475 and BCV67_RS14120 and BCV67_RS17525 and BCV67_RS16570 and BCV67_RS14025 and BCV67_RS03820 and BCV67_RS14115 and BCV67_RS03625 and BCV67_RS13980 and BCV67_RS05255 and BCV67_RS01140 and BCV67_RS14130 and BCV67_RS02650 and BCV67_RS14090 and BCV67_RS14035 and BCV67_RS02315 and BCV67_RS14075 and BCV67_RS14055 and BCV67_RS12800 and BCV67_RS14070 and BCV67_RS14105 and BCV67_RS16975 and BCV67_RS16325 and BCV67_RS14030 and BCV67_RS18735 and BCV67_RS02655 and BCV67_RS10195 and BCV67_RS14100 and BCV67_RS14065 and BCV67_RS14050 and BCV67_RS03805 and BCV67_RS07865 and BCV67_RS03305 and BCV67_RS14020 and BCV67_RS14135 and BCV67_RS14085 and BCV67_RS17305 and BCV67_RS13985 and BCV67_RS14150 and BCV67_RS10185 and BCV67_RS01270.
- Malonyl-acyl-carrierprotein- + 12-methyl-tridecanoyl-ACP → CO2 + ACP + 14-methyl-3-oxo-pentadecanoyl-ACP in the cytosol. 12-methyl-tridecanoyl-ACP:malonyl-[acyl-carrier-protein] C-acyltransferase (decarboxylating) (EC 2.3.1.0), encoded by BCV67_RS14980 and BCV67_RS15000.
- NADPH + H+ + 14-methyl-3-oxo-pentadecanoyl-ACP ⇌ NADP + 14-methyl-3-hydroxy-pentadecanoyl-ACP in the cytosol. 14-methyl-3-oxo-pentadecanoyl-ACP:NADP+ oxidoreductase (EC 1.1.1.0), encoded by BCV67_RS08730 and BCV67_RS00390 and BCV67_RS14990 and BCV67_RS08775 and BCV67_RS13335.
- H2O + Adenosine 3-5-bisphosphate → Phosphate + AMP in the cytosol. Adenosine 3',5'-bisphosphate 3'-phosphohydrolase (EC 3.1.3.7), encoded by BCV67_RS04460.
- ALCTT ⇌ 2-Oxo-3-hydroxyisovalerate in the cytosol. 2-Acetolactate methylmutase (EC 5.4.99.3), encoded by BCV67_RS05580.
- hexadecanoyl-acp + Malonyl-acyl-carrierprotein- → CO2 + ACP + 3-Oxooctodecanoyl-ACP in the cytosol. 3-Oxooctodecanoyl-ACP:malonyl-[acyl-carrier-protein] C-acyltransferase (decarboxylating) (EC 2.3.1.0), encoded by BCV67_RS14980 and BCV67_RS15000.
- NADPH + H+ + 3-Oxooctodecanoyl-ACP ⇌ NADP + 3-Hydroxyoctodecanoyl-ACP in the cytosol. 3-Hydroxyoctodecanoyl-ACP:NADP+ oxidoreductase (EC 1.1.1.0), encoded by BCV67_RS08730 and BCV67_RS00390 and BCV67_RS14990 and BCV67_RS08775 and BCV67_RS13335.
- H2O + 5-Hydroxyisourate → CO2 + H+ + (R)-Allantoin in the cytosol. rxn04132, no gene assigned.
- 24 CDPglycerol + Diglucosyl-1,2 dianteisopentadecanoylglycerol ⇌ 24 CMP + 24 H+ + Anteisopentadecanoyllipoteichoic acid (n=24), linked, unsubstituted in the cytosol. anteisopentadecanoyl-lipoteichoic acid synthesis (n=24), linked, unsubstituted (EC 2.7.8.12), encoded by BCV67_RS18905 and BCV67_RS18885.
- 24 CDPglycerol + Diglucosyl-1,2 dianteisoheptadecanoylglycerol ⇌ 24 CMP + 24 H+ + Anteisoheptadecanoyllipoteichoic acid (n=24), linked, unsubstituted in the cytosol. anteisoheptadecanoyl-lipoteichoic acid synthesis (n=24), linked, unsubstituted (EC 2.7.8.12), encoded by BCV67_RS18905 and BCV67_RS18885.
- D-mannose-6-phosphate ⇌ D-fructose-6-phosphate in the cytosol. D-mannose-6-phosphate aldose-ketose-isomerase (EC 5.3.1.8), encoded by BCV67_RS12710.
- ATP + D-Fructose ⇌ ADP + H+ + D-fructose-6-phosphate in the cytosol. ATP:D-fructose 6-phosphotransferase (EC 2.7.1.1, 2.7.1.4), encoded by BCV67_RS07615.
- D-glucose-6-phosphate ⇌ D-fructose-6-phosphate in the cytosol. D-glucose-6-phosphate aldose-ketose-isomerase (EC 5.3.1.9), encoded by BCV67_RS17410.
- ATP + CoA + fa1 → PPi + AMP + fa1coa in the cytosol. FACOAL140(ISO) (EC 6.2.1.3), encoded by BCV67_RS18080 and BCV67_RS01215.
- H2O + alpha-Methyl-D-glucoside ⇌ D-Glucose + Methanol in the cytosol. beta-glucosidase (methyl-alpha-D-glucoside) (EC 3.2.1.21), encoded by BCV67_RS11260 and BCV67_RS00495 and BCV67_RS02330.
- D-Glucose ⇌ D-Fructose in the cytosol. D-glucose aldose-ketose-isomerase (EC 5.3.1.5), encoded by BCV67_RS00530.
- H2O + beta-Methylglucoside ⇌ D-Glucose + Methanol in the cytosol. beta-glucosidase (EC 3.2.1.21), encoded by BCV67_RS11260 and BCV67_RS00495 and BCV67_RS02330.
- H2O + Glycerone-phosphate → Phosphate + Glycerone in the cytosol. Glycerone phosphate phosphohydrolase (alkaline optimum) (EC 3.1.3.1, 3.1.3.2), encoded by BCV67_RS12420 and BCV67_RS16580.
- H+ + Glycerol-3-phosphate + Palmitoyl-CoA → CoA + 1-hexadecanoyl-sn-glycerol 3-phosphate in the cytosol. glycerol-3-phosphate: acyl-coa acyltransferase (16:0) (EC 2.3.1.15), encoded by BCV67_RS10090.
- Palmitoyl-CoA + 1-hexadecanoyl-sn-glycerol 3-phosphate → CoA + 1,2-dihexadecanoyl-sn-glycerol 3-phosphate in the cytosol. palmitoyl-1-acylglycerol-3-phosphate O-acyltransferase (EC 2.3.1.51), encoded by BCV67_RS13375.
- ATP + CoA + fa11 → PPi + AMP + fa11coa in the cytosol. FACOAL170(ISO) (EC 6.2.1.3), encoded by BCV67_RS18080 and BCV67_RS01215.
- 24 CDPglycerol + Diglucosyl-1,2 diisopentadecanoylglycerol ⇌ 24 CMP + 24 H+ + Isopentadecanoyllipoteichoic acid (n=24), linked, unsubstituted in the cytosol. isopentadecanoyl-lipoteichoic acid synthesis (n=24), linked, unsubstituted (EC 2.7.8.12), encoded by BCV67_RS18905 and BCV67_RS18885.
- ATP + CoA + fa3 → PPi + AMP + fa3coa in the cytosol. FACOAL150(ISO) (EC 6.2.1.3), encoded by BCV67_RS18080 and BCV67_RS01215.
- NAD + Dihydrolipoamide ⇌ NADH + H+ + Lipoamide in the cytosol. Dihydrolipoamide:NAD+ oxidoreductase (EC 1.8.1.4), encoded by BCV67_RS01520 or BCV67_RS06790.
- 24 CDPglycerol + Diglucosyl-1,2 dimyristoylglycerol ⇌ 24 CMP + 24 H+ + Myristoyllipoteichoic acid (n=24), linked, unsubstituted in the cytosol. myristoyl-lipoteichoic acid synthesis (n=24), linked, unsubstituted (EC 2.7.8.12), encoded by BCV67_RS18905 and BCV67_RS18885.
- 45 CDPglycerol + N-Acetyl-beta-D-mannosaminyl-1,4-N-acetyl-D- glucosaminyldiphosphoundecaprenol ⇌ 45 CMP + 45 H+ + Prenol-45n teichoic acid in the cytosol. CDP-glycerol:poly(glycerophosphate) glycerophosphotransferase (EC 2.7.8.12), encoded by BCV67_RS18905 and BCV67_RS18885.
- H2O + 5-Hydroxyisourate → CO2 + H+ + Allantoin in the cytosol. rxn04133, no gene assigned.
- 24 CDPglycerol + Diglucosyl-1,2 dipalmitoylglycerol ⇌ 24 CMP + 24 H+ + Palmitoyllipoteichoic acid (n=24), linked, unsubstituted in the cytosol. palmitoyl-lipoteichoic acid synthesis (n=24), linked, unsubstituted (EC 2.7.8.12), encoded by BCV67_RS18905 and BCV67_RS18885.
- H2O + Acetamide → NH3 + Acetate in the cytosol. Acetamide amidohydrolase (EC 3.5.1.4), encoded by BCV67_RS02105 and BCV67_RS17510.
- Malonyl-acyl-carrierprotein- + 8-methyl-nonanoyl-ACP → CO2 + ACP + 10-methyl-3-oxo-undecanoyl-ACP in the cytosol. 8-methyl-nonanoyl-ACP:malonyl-[acyl-carrier-protein] C-acyltransferase (decarboxylating) (EC 2.3.1.0), encoded by BCV67_RS14980 and BCV67_RS15000.
- NADPH + H+ + 10-methyl-3-oxo-undecanoyl-ACP ⇌ NADP + 10-methyl-3-hydroxy-undecanoyl-ACP in the cytosol. 10-methyl-3-oxo-undecanoyl-ACP:NADP+ oxidoreductase (EC 1.1.1.0), encoded by BCV67_RS08730 and BCV67_RS00390 and BCV67_RS14990 and BCV67_RS08775 and BCV67_RS13335.
- NADP + Protein dithiol ⇌ NADPH + H+ + Protein disulfide in the cytosol. protein-dithiol:NADP+ oxidoreductase (EC 1.8.1.8), encoded by BCV67_RS06990.
- O2 + 2 Isobutyryl-CoA → 2 H2O + 2 Methacrylyl-CoA in the cytosol. 2-Methylpropanoyl-CoA:oxygen 2,3-oxidoreductase (EC 1.3.99.2), encoded by BCV67_RS04375 and BCV67_RS07395 and BCV67_RS01385 and BCV67_RS16460.
- Malonyl-acyl-carrierprotein- + 10-methyl-undecanoyl-ACP → CO2 + ACP + 12-methyl-3-oxo-tridecanoyl-ACP in the cytosol. 10-methyl-undecanoyl-ACP:malonyl-[acyl-carrier-protein] C-acyltransferase (decarboxylating) (EC 2.3.1.0), encoded by BCV67_RS14980 and BCV67_RS15000.
- NADPH + H+ + 12-methyl-3-oxo-tridecanoyl-ACP ⇌ NADP + 12-methyl-3-hydroxy-tridecanoyl-ACP in the cytosol. 12-methyl-3-oxo-tridecanoyl-ACP:NADP+ oxidoreductase (EC 1.1.1.0), encoded by BCV67_RS08730 and BCV67_RS00390 and BCV67_RS14990 and BCV67_RS08775 and BCV67_RS13335.
- NAD + 4-Hydroxy-benzylalcohol → NADH + H+ + p-Hydroxybenzaldehyde in the cytosol. 4-hydroxy-benzyl-alcohol dehydrogenase, no gene assigned.
- 2-Oxoglutarate + H+ + Isochorismate → CO2 + Pyruvate + SHCHC in the cytosol. menaquinone biosynthesis protein-related (EC 2.5.1.64, 4.1.1.71, 4.1.3.-), no gene assigned.
- TPP + ALCTT ⇌ Pyruvate + 2-Hydroxyethyl-ThPP in the cytosol. 2-Acetolactate pyruvate-lyase (carboxylating) (EC 2.2.1.6), encoded by BCV67_RS05590 and BCV67_RS05585.
- 2-Oxobutyrate + 2-Hydroxyethyl-ThPP ⇌ TPP + 2-Aceto-2-hydroxybutanoate in the cytosol. (S)-2-Aceto-2-hydroxybutanoate pyruvate-lyase (carboxylating) (EC 2.2.1.6), encoded by BCV67_RS05590 and BCV67_RS05585.
- H2O + trdox + Peptide-L-methionine ⇌ trdrd + Peptide-L-methionine (R)-S-oxide in the cytosol. peptide-methionine:thioredoxin-disulfide S-oxidoreductase (EC 1.8.4.12), encoded by BCV67_RS14215 and BCV67_RS07230.
- H2O2 + trdrd → 2 H2O + trdox in the cytosol. hydrogen peroxide reductase (thioredoxin) (EC 1.11.1.-), encoded by BCV67_RS06970 and BCV67_RS07700 and BCV67_RS13855.